One subsystem of Path2Models BMID000000142726, a genome-scale metabolic model of Streptococcus pyogenes M1 476: 7 reactions and 14 genes.
The model assigns no subsystems; reactions are grouped by the KEGG pathway of their KEGG reaction, so a group may be only a fragment of its pathway. Arrows are two-way because the pipeline did not curate directions.

- H(+) + malonyl-CoA(5-) + ADP + phosphate <-> acetyl-CoA(4-) + ATP + bicarbonate in the intracellular. Acetyl-CoA:carbon-dioxide ligase (ADP-forming) (EC 6.4.1.2), encoded by M1GAS476_1563 or M1GAS476_1564 or M1GAS476_1565 or M1GAS476_1567.
- CoA + acetoacetyl-CoA(4-) <-> 2 acetyl-CoA(4-) in the intracellular. Acetyl-CoA:acetyl-CoA C-acetyltransferase (EC 2.3.1.16, 2.3.1.9), encoded by M1GAS476_0157 or M1GAS476_0489 or M1GAS476_1422.
- acetoacetate + acetyl-CoA(4-) <-> acetoacetyl-CoA(4-) + acetate in the intracellular. Acetoacetyl-CoA:acetate CoA-transferase (EC 2.8.3.8), encoded by M1GAS476_0158 or M1GAS476_1423.
- ATP + propionate <-> propanoyl phosphate + ADP in the intracellular. ATP:propanoate phosphotransferase (EC 2.7.2.1, 2.7.2.15), encoded by M1GAS476_0131.
- CoA + propanoyl phosphate <-> propionyl-CoA(4-) + phosphate in the intracellular. propanoyl-CoA:phosphate propanoyltransferase (EC 2.3.1.8, 2.3.1.n10), encoded by M1GAS476_0909.
- formate + propionyl-CoA(4-) <-> CoA + 2-oxobutanoate in the intracellular. propanoyl-CoA:formate C-propanoyltransferase (EC 2.3.1.54), encoded by M1GAS476_1649 or M1GAS476_1792.
- H(+) + NADH(2-) + 2-oxobutanoate <-> 2-hydroxybutyrate + NAD(+) in the intracellular. 2-Hydroxybutyrate:NAD+ oxidoreductase (EC 1.1.1.27), encoded by M1GAS476_0931.

Genes: M1GAS476_0157, M1GAS476_0489, M1GAS476_1422, M1GAS476_1563, M1GAS476_1564, M1GAS476_1565, M1GAS476_1567, M1GAS476_0909, M1GAS476_1649, M1GAS476_1792, M1GAS476_0131, M1GAS476_0158, M1GAS476_1423, M1GAS476_0931

Subsystem: Propanoate metabolism